Lactobacillus paracasei subsp. paracasei Lpp7 (Tjmoutinho/Lactobacillus): Amino sugar and nucleotide sugar metabolism
Organism: Lacticaseibacillus paracasei subsp. paracasei Lpp7
14 reactions and 14 genes.
The model file names no subsystems; reactions are grouped by the subsystem or pathway that their identifiers have in BiGG, VMH, KEGG or MetaCyc, so a group may be only a fragment of its pathway.

- CDPparatose <=> CDPtyvelose in the cytosol. CDP-3,6-dideoxy-D-glucose 2-epimerase (EC 5.1.3.10), encoded by 1256200_._3_._peg_._2158.
- N-Acetyl-D-glucosamine 6-phosphate <=> N-Acetyl-D-glucosamine1-phosphate in the cytosol. N-Acetyl-D-glucosamine 1-phosphate 1,6-phosphomutase (EC 5.4.2.3), encoded by 1256200_._3_._peg_._856.
- UTP + N-Acetyl-D-glucosamine1-phosphate <=> PPi + UDP-N-acetylglucosamine in the cytosol. UTP:N-acetyl-alpha-D-glucosamine-1-phosphate uridylyltransferase (EC 2.7.7.23), encoded by (1256200_._3_._peg_._1092 and 1256200_._3_._peg_._1092) or 1256200_._3_._peg_._2791.
- H2O + UDP-N-acetylglucosamine => UDP + N-Acetyl-D-mannosamine in the cytosol. UDP-N-acetyl-D-glucosamine 2-epimerase (EC 3.2.1.183, 5.1.3.14), encoded by 1256200_._3_._peg_._2158.
- ATP + N-Acetyl-D-mannosamine <=> ADP + H+ + N-Acetylmannosamine 6-phosphate in the cytosol. ATP:N-acyl-D-mannosamine 6-phosphotransferase (EC 2.7.1.60), encoded by 1256200_._3_._peg_._2488.
- UDP-N-acetylglucosamine <=> UDP-N-acetyl-D-galactosamine in the cytosol. UDP-N-acetyl-D-glucosamine 4-epimerase (EC 5.1.3.2, 5.1.3.7), encoded by 1256200_._3_._peg_._1152 or 1256200_._3_._peg_._2125.
- UDP-N-acetylglucosamine <=> UDP-N-acetyl-D-mannosamine in the cytosol. UDP-N-acetyl-D-glucosamine 2-epimerase (EC 5.1.3.14), encoded by 1256200_._3_._peg_._2158.
- UDP-N-acetylglucosamine + Phosphoenolpyruvate <=> Phosphate + UDP-N-acetylglucosamine enolpyruvate in the cytosol. Phosphoenolpyruvate:UDP-N-acetyl-D-glucosamine 1-carboxyvinyl-transferase (EC 2.5.1.7), encoded by 1256200_._3_._peg_._1259.
- NADP + UDP-MurNAc <=> NADPH + H+ + UDP-N-acetylglucosamine enolpyruvate in the cytosol. UDP-N-acetylmuramate:NADP+ oxidoreductase (EC 1.1.1.158, 1.3.1.98), encoded by 1256200_._3_._peg_._1130.
- H2O + N-Acetyl-D-glucosamine 6-phosphate <=> Acetate + D-Glucosamine phosphate in the cytosol. N-Acetyl-D-glucosamine-6-phosphate amidohydrolase (EC 3.5.1.25), encoded by 1256200_._3_._peg_._1018 or 1256200_._3_._peg_._1459.
- H2O + D-Glucosamine phosphate => NH3 + D-fructose-6-phosphate in the cytosol. D-glucosamine-6-phosphate aminohydrolase (ketol isomerizing) (EC 3.5.99.6), encoded by 1256200_._3_._peg_._583.
- D-Glucosamine1-phosphate <=> D-Glucosamine phosphate in the cytosol. D-Glucosamine 1-phosphate 1,6-phosphomutase (EC 5.4.2.10), encoded by 1256200_._3_._peg_._102.
- Acetyl-CoA + D-Glucosamine1-phosphate => CoA + H+ + N-Acetyl-D-glucosamine1-phosphate in the cytosol. Acetyl-CoA:D-glucosamine-1-phosphate N-acetyltransferase (EC 2.3.1.157), encoded by 1256200_._3_._peg_._1092 and 1256200_._3_._peg_._1092.
- ATP + D-Galacturonate <=> ADP + H+ + D-Galacturonate 1-phosphate in the cytosol. ATP:D-galacturonate 1-phosphotransferase (EC 2.7.1.44), encoded by 1256200_._3_._peg_._2827.